One subsystem of model (nauvalrajwaa/GSMM_builder), a genome-scale metabolic model of Escherichia coli str. K-12 substr. MG1655: 13 reactions and 11 genes.
The model file names no subsystems; reactions are grouped by the subsystem or pathway that their identifiers have in BiGG, VMH, KEGG or MetaCyc, so a group may be only a fragment of its pathway.

reaction | equation | compartment | EC | gene rule | PMID
Phosphoribosylpyrophosphate synthetase | ATP + Alpha-D-Ribose 5-phosphate <-> AMP + H+ + 5-Phospho-alpha-D-ribose 1-diphosphate | cytosol | 2.7.6.1 | prs [b1207] or yhgH [b3413] | -
ATP phosphoribosyltransferase | ATP + 5-Phospho-alpha-D-ribose 1-diphosphate -> Diphosphate + 1-(5-Phosphoribosyl)-ATP | cytosol | 2.4.2.17 | hisG [b2019] | -
Phosphoribosyl-ATP pyrophosphatase | H2O + 1-(5-Phosphoribosyl)-ATP -> H+ + Diphosphate + 1-(5-Phosphoribosyl)-AMP | cytosol | 3.6.1.31 | hisI [b2026] | -
Phosphoribosyl-AMP cyclohydrolase | H2O + 1-(5-Phosphoribosyl)-AMP -> 1-(5-Phosphoribosyl)-5-[(5-phosphoribosylamino)methylideneamino]imidazole-4-carboxamide | cytosol | 3.5.4.19 | hisI [b2026] | -
1-(5-phosphoribosyl)-5-[(5-phosphoribosylamino)methylideneamino)imidazole-4-carboxamide isomerase | 1-(5-Phosphoribosyl)-5-[(5-phosphoribosylamino)methylideneamino]imidazole-4-carboxamide <-> 5-[(5-phospho-1-deoxyribulos-1-ylamino)methylideneamino]-1-(5-phosphoribosyl)imidazole-4-carboxamide | cytosol | 5.3.1.16 | hisA [b2024] | -
Imidazole-glycerol-3-phosphate synthase | L-Glutamine + 5-[(5-phospho-1-deoxyribulos-1-ylamino)methylideneamino]-1-(5-phosphoribosyl)imidazole-4-carboxamide -> 5-Amino-1-(5-Phospho-D-ribosyl)imidazole-4-carboxamide + D-erythro-1-(Imidazol-4-yl)glycerol 3-phosphate + L-Glutamate + H+ | cytosol | 2.4.2.-, 4.1.3.- | hisF [b2025] or (hisH [b2023] and hisF [b2025]) | -
Imidazoleglycerol-phosphate dehydratase | D-erythro-1-(Imidazol-4-yl)glycerol 3-phosphate -> H2O + 3-(Imidazol-4-yl)-2-oxopropyl phosphate | cytosol | 4.2.1.19 | hisB [b2022] | -
Histidinol-phosphate transaminase | L-Glutamate + 3-(Imidazol-4-yl)-2-oxopropyl phosphate -> 2-Oxoglutarate + L-Histidinol phosphate | cytosol | 2.6.1.9 | hisC [b2021] | -
Histidinol-phosphatase | H2O + L-Histidinol phosphate -> L-Histidinol + Phosphate | cytosol | 3.1.3.15 | hisB [b2022] | -
Histidinol dehydrogenase | H2O + L-Histidinol + 2 NAD+ -> 3 H+ + L-Histidine + 2 NADH | cytosol | 1.1.1.23 | hisD [b2020] | -
Histidase r | L-Histidine -> Ammonium + Urocanate | cytosol | 4.3.1.3 | - | -
Urocanase | H2O + Urocanate -> 4-Imidazolone-5-propanoate | cytosol | 4.2.1.49 | - | -
Imidazolonepropionase | 4-Imidazolone-5-propanoate + H2O -> N-Formimidoyl-L-glutamate | cytosol | 3.5.2.7 | iadA [b4328] | -

Subsystem: Histidine metabolism